One subsystem of SRR9220595.asm1 (Gibbons-Lab/2021_microbiome_course_data), a genome-scale metabolic model of an organism or community that the file does not name: 3 reactions and 8 genes.
The model file names no subsystems; reactions are grouped by the subsystem or pathway that their identifiers have in BiGG, VMH, KEGG or MetaCyc, so a group may be only a fragment of its pathway.

1. Acid phosphatase (FMN), EC 3.1.3.102, 3.1.3.2
   FMN C17H19N4O9P + H2O => Phosphate + Riboflavin C17H20N4O6  (cytosol)
   Genes: k141_161_73 or k141_220_55 or k141_221_109 or k141_467_41 or k141_504_44

2. GTP cyclohydrolase II
   GTP + 3 H2O => 2 5 Diamino 6 hydroxy 4 5 phosphoribosylamino pyrimidine + Formate + 2 H+ + Diphosphate  (cytosol)
   Genes: k141_106_96 or k141_139_79

3. Diaminohydroxyphosphoribosylaminopyrimidine deaminase
   2 5 Diamino 6 hydroxy 4 5 phosphoribosylamino pyrimidine + H2O + H+ => 5-Amino-6-(5'-phosphoribosylamino)uracil + Ammonium  (cytosol)
   Genes: k141_161_41

Subsystem: Riboflavin metabolism